Corynebacterium glutamicum (jmcamza/biotech-strains-gems): Transport, extracellular
Organism: Corynebacterium glutamicum
34 reactions and 24 genes.
The model file names no subsystems; reactions are grouped by the subsystem or pathway that their identifiers have in BiGG, VMH, KEGG or MetaCyc, so a group may be only a fragment of its pathway.

reaction | equation | compartment | EC | gene rule | PMID
4 aminobutyrate reversible transport in via proton symport | 4-Aminobutanoate [extracellular space] + H+ [extracellular space] ⇌ 4-Aminobutanoate [cytosol] + H+ [cytosol] | several | - | WP_011014125.1 | -
Acetoacetate transport via proton symport | Acetoacetate [extracellular space] + H+ [extracellular space] ⇌ Acetoacetate [cytosol] + H+ [cytosol] | several | - | WP_080724189.1 | -
Acetaldehyde reversible transport | Acetaldehyde [extracellular space] ⇌ Acetaldehyde [cytosol] | several | - | none (spontaneous) | -
N-acetylneuraminate proton symport | N-Acetylneuraminate [extracellular space] + H+ [extracellular space] → N-Acetylneuraminate [cytosol] + H+ [cytosol] | several | - | WP_003863255.1 | -
L alanine reversible transport via proton symport | L-Alanine [extracellular space] + H+ [extracellular space] ⇌ L-Alanine [cytosol] + H+ [cytosol] | several | - | WP_038582124.1 or WP_074493444.1 | -
D arabinose reversible transport | D Arabinose [extracellular space] ⇌ D Arabinose [cytosol] | several | - | - | -
Butyrate transport via proton symport, reversible | Butyrate (n-C4:0) [extracellular space] + H+ [extracellular space] ⇌ Butyrate (n-C4:0) [cytosol] + H+ [cytosol] | several | - | WP_080724189.1 | -
Choline transport via proton symport | Choline [extracellular space] + H+ [extracellular space] ⇌ Choline [cytosol] + H+ [cytosol] | several | - | WP_011015032.1 | -
CO2 transporter via diffusion | CO2 [extracellular space] ⇌ CO2 [cytosol] | several | - | none (spontaneous) | -
Ethanolamine transport via diffusion  extracellular | Ethanolamine [extracellular space] ⇌ Ethanolamine [cytosol] | several | - | - | -
Glyceraldehyde facilitated diffusion | D-Glyceraldehyde [extracellular space] ⇌ D-Glyceraldehyde [cytosol] | several | - | - | -
Glycerol transport via channel | Glycerol [cytosol] ⇌ Glycerol [extracellular space] | several | - | - | -
Glycine reversible transport via proton symport | Glycine [extracellular space] + H+ [extracellular space] ⇌ Glycine [cytosol] + H+ [cytosol] | several | - | WP_074493444.1 | -
Guanine reversible transport via proton symport | Guanine [extracellular space] + H+ [extracellular space] → Guanine [cytosol] + H+ [cytosol] | several | - | WP_080724088.1 | -
H2O transport via diffusion | H2O [extracellular space] ⇌ H2O [cytosol] | several | - | none (spontaneous) | -
H2St | Hydrogen sulfide [extracellular space] ⇌ Hydrogen sulfide [cytosol] | several | - | none (spontaneous) | -
Hypoxanthine reversible transport via proton symport | H+ [extracellular space] + Hypoxanthine [extracellular space] → H+ [cytosol] + Hypoxanthine [cytosol] | several | - | WP_080724088.1 | -
L-idonate transport via proton symport, reversible | H+ [extracellular space] + L-Idonate [extracellular space] ⇌ H+ [cytosol] + L-Idonate [cytosol] | several | 3.6.3 | WP_038586328.1 | -
Potassium reversible transport  via proton symport | H+ [extracellular space] + Potassium [extracellular space] → H+ [cytosol] + Potassium [cytosol] | several | - | WP_038584120.1 | -
Sodium proton antiporter  HNA is 11 | Sodium [cytosol] + H+ [extracellular space] → H+ [cytosol] + Sodium [extracellular space] | several | - | WP_003853720.1 or WP_038583442.1 or WP_038584040.1 or WP_038585974.1 or WP_080724214.1 | -
Ammonia reversible transport | Ammonium [extracellular space] ⇌ Ammonium [cytosol] | several | - | WP_038584601.1 (can also be spontaneous) | -
NO transport (diffusion) | Nitric oxide [extracellular space] ⇌ Nitric oxide [cytosol] | several | - | - | -
O2 transport  diffusion | O2 [extracellular space] ⇌ O2 [cytosol] | several | - | none (spontaneous) | -
Phosphate reversible transport via symport | H+ [extracellular space] + Phosphate [extracellular space] ⇌ H+ [cytosol] + Phosphate [cytosol] | several | - | WP_038582144.1 | -
Pantothenate reversible transport via proton symport | H+ [extracellular space] + (R)-Pantothenate [extracellular space] ⇌ H+ [cytosol] + (R)-Pantothenate [cytosol] | several | - | WP_038583152.1 | -
L proline reversible transport via proton symport | H+ [extracellular space] + L-Proline [extracellular space] ⇌ H+ [cytosol] + L-Proline [cytosol] | several | - | WP_038583559.1 or WP_038586584.1 | -
Na+/Proline-L symporter | Sodium [extracellular space] + L-Proline [extracellular space] → Sodium [cytosol] + L-Proline [cytosol] | several | - | WP_038583559.1 | -
Putrescine/ornithine antiporter | Ornithine [cytosol] + Putrescine [extracellular space] ⇌ Putrescine [cytosol] + Ornithine [extracellular space] | several | - | - | -
L-serine via sodium symport | Sodium [extracellular space] + L-Serine [extracellular space] → Sodium [cytosol] + L-Serine [cytosol] | several | - | WP_038586506.1 | -
Spermidine transport out via proton antiport | Spermidine [cytosol] + H+ [extracellular space] → H+ [cytosol] + Spermidine [extracellular space] | several | - | WP_038583516.1 | -
Succinate transport via proton symport | H+ [extracellular space] + Succinate [extracellular space] ⇌ H+ [cytosol] + Succinate [cytosol] | several | - | WP_038585613.1 | -
L-threonine  via sodium symport | Sodium [extracellular space] + L-Threonine [extracellular space] → Sodium [cytosol] + L-Threonine [cytosol] | several | - | WP_038586506.1 | -
Alpha ketoglutaratemalate transporter | 2-Oxoglutarate [cytosol] + L-Malate [extracellular space] ⇌ L-Malate [cytosol] + 2-Oxoglutarate [extracellular space] | several | - | WP_038584567.1 | -
2 oxoglutarate reversible transport via symport | 2-Oxoglutarate [extracellular space] + H+ [extracellular space] ⇌ 2-Oxoglutarate [cytosol] + H+ [cytosol] | several | - | WP_038582020.1 | -

Genes: WP_011014125.1, WP_080724189.1, WP_003863255.1, WP_038584567.1, WP_038582020.1, WP_038582124.1, WP_074493444.1, WP_011015032.1, WP_080724088.1, WP_038586328.1, WP_038584120.1, WP_003853720.1, WP_038583442.1, WP_038584040.1, WP_038585974.1, WP_080724214.1, WP_038584601.1, WP_038582144.1, WP_038583152.1, WP_038583559.1, WP_038586584.1, WP_038586506.1, WP_038583516.1, WP_038585613.1